Model Exported from COBRA Toolbox (emilpaulitz/PCM): Purine metabolism
Organism: an organism or community that the file does not name
32 reactions and 25 genes.

1. 1-(5'-phosphoribosyl)-5-amino-4-(N-succinocarboxamide)-imidazole AMP-lyase, EC 4.3.2.2
   (2S)-2-[5-amino-1-(5-O-phosphonato-beta-D-ribosyl)imidazole-4-carboxamido]succinate -> Fumarate + 5-amino-1-(5-phospho-D-ribosyl)imidazole-4-carboxamide  (chloroplast)
   Genes: ATSus_1_1G41520 or ATSus_1_4G25750

2. formate:N1-(5-phospho-beta-D-ribosyl)glycinamide ligase (ADP-forming), EC 6.3.1.21
   Adenosine 5-triphosphate + Formate + 5-phosphoribosylglycineamide -> Adenosine 5-diphosphate + Orthophosphate + H+, proton + 5-phosphoribosyl-formylglycinamide  (chloroplast)
   Note: Evidence and GPR from Uniprot or BRENDA

3. ATP:AMP phosphotransferase, EC 2.7.4.3
   Adenosine 5-triphosphate + Adenosine 5-monophosphate <-> 2 Adenosine 5-diphosphate  (chloroplast)
   Genes: ATSus_1_5G35520

4. ATP:IDP phosphotransferase, EC 2.7.4.6
   Adenosine 5-triphosphate + H+, proton + IDP <-> Adenosine 5-diphosphate + ITP  (chloroplast)
   Genes: ATSus_1_5G61830

5. ATP:GMP phosphotransferase, EC 2.7.4.8
   Adenosine 5-triphosphate + GMP <-> Adenosine 5-diphosphate + Guanosine diphosphate + 2 H+, proton  (chloroplast)
   Genes: At3g06200
   Note: Imported from aragem model, gpr from Uniprot

6. 2'-deoxyadenosine 5'-diphosphate:oxidized-thioredoxin 2'-oxidoreductase, EC 1.17.4.1
   Adenosine 5-diphosphate + Thioredoxin -> H2O, water + dADP + Thioredoxin disulfide  (chloroplast)
   Note: Evidence and GPR from Uniprot or BRENDA

7. 5-phosphoribosylamine:diphosphate phospho-alpha-D-ribosyltransferase (glutamate-amidating), EC 2.4.2.14
   Diphosphate, Pyrophosphate + Glutamate + 5-phospho-beta-D-ribosylaminium <-> H2O, water + Glutamine + 5-Phosphoribosyl 1-pyrophosphate  (chloroplast)
   Genes: ATSus_1_2G16630 or ATSus_1_4G42090 or ATSus_1_4G46080

8. IMP 1,2-hydrolase (decyclizing), EC 3.5.4.10
   H2O, water + Inosine 5-Monophosphate <-> 5-Formamidoimidazole-4-carboxamide ribotide  (chloroplast)
   Genes: ATSus_1_2G34090

9. ATP pyrophosphohydrolase, EC 3.1.4.1, 3.6.1.8, 3.6.1.9
   H2O, water + Adenosine 5-triphosphate -> Diphosphate, Pyrophosphate + Adenosine 5-monophosphate + H+, proton  (chloroplast)

10. AMP:diphosphate phospho-D-ribosyltransferase, EC 2.4.2.7
   Diphosphate, Pyrophosphate + Adenosine 5-monophosphate <-> 5-Phosphoribosyl 1-pyrophosphate + Adenine  (chloroplast)
   Genes: At1g27450

11. adenosine 5'-monophosphate phosphohydrolase, EC 3.1.3.5
   H2O, water + Adenosine 5-monophosphate -> Orthophosphate + Adenosine  (chloroplast)
   Note: Evidence and GPR from Uniprot or BRENDA

12. ATP:adenosine 5'-phosphotransferase, EC 2.7.1.20
   Adenosine 5-triphosphate + Adenosine -> Adenosine 5-diphosphate + Adenosine 5-monophosphate + H+, proton  (chloroplast)
   Note: Evidence and GPR from Uniprot or BRENDA

13. AMP aminohydrolase, EC 3.5.4.17, 3.5.4.6
   H2O, water + Adenosine 5-monophosphate + H+, proton -> Ammonia + Inosine 5-Monophosphate  (chloroplast)
   Note: Evidence and GPR from Uniprot or BRENDA

14. IMP_L-Aspartate ligase, EC 6.3.4.4
   Guanosine triphosphate + Aspartate + Inosine 5-Monophosphate -> Orthophosphate + Guanosine diphosphate + 2 H+, proton + adenylo-succinate  (chloroplast)
   Genes: ATSus_1_3G53190

15. 1-(5-phospho-D-ribosyl)-5-amino-4-imidazolecarboxylate carboxy-lyase, EC 4.1.1.21
   H+, proton + 5-amino-1-(5-phosphonato-D-ribosyl)imidazolium-4-carboxylate <-> CO2, carbon dioxide + 5-Aminoimidazole ribonucleotide  (chloroplast)
   Genes: ATSus_1_2G36620

16. ATP:adenylylsulfate 3'-phosphotransferase, EC 2.7.1.25
   Adenosine 5-triphosphate + 3 H+, proton + Adenosine 5-phosphosulfate -> Adenosine 5-diphosphate + 3'-Phosphoadenylyl sulfate  (chloroplast)
   Genes: At2g14750 or At4g39940 or At5g67520
   Note: Imported from aragem model, gpr from Uniprot

17. ATP:dGDP phosphotransferase, EC 2.7.4.6
   Adenosine 5-triphosphate + H+, proton + dGDP -> Adenosine 5-diphosphate + dGTP  (chloroplast)
   Genes: At4g11010 or At4g23900 or At5g63310

18. D-Ribose 1,5-phosphomutase, EC 5.4.2.2
   alpha-D-Ribose 1-phosphate <-> 2 H+, proton + D-Ribose 5-phosphate  (chloroplast)
   Genes: At5g51820

19. 2'-deoxyguanosine 5'-diphosphate:oxidized-thioredoxin 2'-oxidoreductase, EC 1.17.4.1
   Guanosine diphosphate + 3 H+, proton + Thioredoxin -> H2O, water + dGDP + Thioredoxin disulfide  (chloroplast)
   Note: Evidence and GPR from Uniprot or BRENDA

20. GTP phosphohydrolase, EC 3.6.1.5, 3.6.5.1, 3.6.5.2, 3.6.5.3
   H2O, water + Guanosine triphosphate -> Orthophosphate + Guanosine diphosphate + H+, proton  (chloroplast)
   Note: Imported from aragem model, gpr from Uniprot

21. guanosine-3',5'-bis(diphosphate) 3'-diphosphohydrolase, EC 3.1.7.2
   H2O, water + Guanosine 3',5'-bis(diphosphate) <-> Diphosphate, Pyrophosphate + Guanosine diphosphate + H+, proton  (chloroplast)
   Note: Evidence and GPR from Uniprot or BRENDA

22. IMP:NAD+ oxidoreductase, EC 1.1.1.205
   H2O, water + NAD+ + H+, proton + Inosine 5-Monophosphate <-> NADH + Xanthosine 5'-phosphate  (chloroplast)
   Note: Evidence and GPR from Uniprot or BRENDA

23. xanthosine-5'-phosphate:L-glutamine amido-ligase (AMP-forming), EC 6.3.5.2
   H2O, water + Adenosine 5-triphosphate + Glutamine + Xanthosine 5'-phosphate -> Diphosphate, Pyrophosphate + Adenosine 5-monophosphate + Glutamate + 2 H+, proton + GMP  (chloroplast)
   Note: Evidence and GPR from Uniprot or BRENDA

24. ATP:guanosine 5'-phosphotransferase, EC 2.7.1.73
   Adenosine 5-triphosphate + H+, proton + Guanosine -> Adenosine 5-diphosphate + GMP  (chloroplast)
   Note: Evidence and GPR from Uniprot or BRENDA

25. guanosine 5'-monophosphate phosphohydrolase, EC 3.1.3.5
   H2O, water + GMP -> Orthophosphate + 2 H+, proton + Guanosine  (chloroplast)
   Note: Evidence and GPR from Uniprot or BRENDA

26. xanthosine-5'-phosphate:ammonia ligase (AMP-forming), EC 6.3.5.2
   Adenosine 5-triphosphate + Ammonia + Xanthosine 5'-phosphate -> Diphosphate, Pyrophosphate + Adenosine 5-monophosphate + 2 H+, proton + GMP  (chloroplast)
   Note: Evidence and GPR from Uniprot or BRENDA

27. ATP:GDP phosphotransferase, EC 2.7.4.6
   Adenosine 5-triphosphate + Guanosine diphosphate -> Adenosine 5-diphosphate + Guanosine triphosphate  (chloroplast)
   Genes: ATSus_1_5G61830

28. ATP:GTP 3'-diphosphotransferase, EC 2.7.6.5
   Adenosine 5-triphosphate + Guanosine triphosphate -> Adenosine 5-monophosphate + Guanosine 3'-diphosphate 5'-triphosphate  (chloroplast)
   Genes: At1g54130 or At3g14050 or At3g17470 or At4g02260
   Note: Imported from aragem model, gpr from Uniprot

29. ADP-ribose ribophosphohydrolase, EC 3.6.1.13, 3.6.1.21, 3.6.1.53
   H2O, water + ADP-ribose -> Adenosine 5-monophosphate + 4 H+, proton + D-Ribose 5-phosphate  (chloroplast)
   Genes: At2g42070 or At4g11980
   Note: Imported from aragem model, gpr from Uniprot

30. rxn01375, EC 3.6.1.21
   H2O, water + ADP-ribose -> Adenosine 5-monophosphate + 2 H+, proton + alpha-D-Ribose 1-phosphate  (chloroplast)
   Genes: At4g11980
   Note: Imported from aragem model, gpr from Uniprot

31. N6-(1,2-dicarboxyethyl)AMP AMP-lyase (fumarate-forming), EC 4.3.2.2
   adenylo-succinate -> Adenosine 5-monophosphate + Fumarate  (chloroplast)
   Genes: ATSus_1_1G41520 or ATSus_1_4G25750

32. ATP:dADP phosphotransferase, EC 2.7.4.6
   Adenosine 5-triphosphate + dADP -> Adenosine 5-diphosphate + dATP  (chloroplast)
   Genes: ATSus_1_5G61830